AGORA2 Escherichia coli MS 145 7: Unassigned
Organism: Escherichia coli MS 145 7
5 reactions and 8 genes.

reaction | equation | compartment | EC | gene rule | PMID
Propanoate:CoA ligase (AMP-forming) irreversible | ATP + H+ + Propionate => Propinol adenylate + Diphosphate | cytosol | - | WP_000078239.1 or HMPREF9348_RS10875 | -
Propinol Adenylate:Coa Ligase (AMP-Forming) Ec:6.2.1.17 Ec:6.2.1.1 | Propinol adenylate + CoA <=> AMP + H+ + Propanoyl-CoA | cytosol | 6.2.1.17 | WP_000078239.1 or HMPREF9348_RS10875 | -
ATP:(R)-Glycerate 3-Phosphotransferase Ec:2.7.1.31 | ATP + D-glycerate => 3-Phospho-D-glycerate + ADP + H+ | cytosol | 2.7.1.31 | (HMPREF9348_RS04955 or WP_000706355.1) or (HMPREF9348_RS16825 or WP_000789744.1 or HMPREF9348_RS21920) | -
Isocitrate:NADP+ Oxidoreductase (Decarboxylating) Ec:1.1.1.42 | Isocitrate + NADP+ <=> oxalatosuccinate(3-) + H+ + NADPH | cytosol | 1.1.1.42 | HMPREF9348_RS08000 | -
Oxalosuccinate:NADP+ Oxidoreductase (Decarboxylating) Ec:1.1.1.42 | oxalatosuccinate(3-) + H+ => 2-Oxoglutarate + CO2 | cytosol | 1.1.1.42 | HMPREF9348_RS08000 | -